One subsystem of model_acaldus_new (ruirnunes/MicrobialCommunity), a genome-scale metabolic model of an organism or community that the file does not name: 10 reactions and 8 genes.

- 3-Ketopimeloyl-[acp] methyl ester + H+ + NADPH <-> NADP+ + 3-Hydroxypimeloyl-[acp] methyl ester in the inside. 3-Ketopimeloyl-[acp] methyl ester + NADPH + H+ <=> 3-Hydroxypimeloyl-[acp] methyl ester + NADP+ (EC 1.1.1.100), encoded by AEK58089 or AEK57665.
- 3-Hydroxypimeloyl-[acp] methyl ester <-> H2O + Enoylpimeloyl-[acp] methyl ester in the inside. 3-Hydroxypimeloyl-[acp] methyl ester <=> Enoylpimeloyl-[acp] methyl ester + H2O (EC 4.2.1.59), encoded by AEK57501.
- S-Adenosyl-L-methionine + Malonyl-[acyl-carrier protein] <-> Malonyl-[acp] methyl ester + S-Adenosyl-L-homocysteine in the inside. S-Adenosyl-L-methionine + Malonyl-[acyl-carrier protein] <=> S-Adenosyl-L-homocysteine + Malonyl-[acp] methyl ester (EC 2.1.1.197), encoded by AEK59273.
- H2O + Pimeloyl-[acyl-carrier protein] methyl ester <-> Pimeloyl-[acyl-carrier protein] + Methanol in the inside. Pimeloyl-[acyl-carrier protein] methyl ester + H2O <=> Pimeloyl-[acyl-carrier protein] + Methanol (EC 3.1.1.85), encoded by AEK59274.
- Pimeloyl-[acyl-carrier protein] + L-Alanine <-> Acyl-carrier protein + 8-Amino-7-oxononanoate + CO2 in the inside. Pimeloyl-[acyl-carrier protein] + L-Alanine <=> 8-Amino-7-oxononanoate + Acyl-carrier protein + CO2 (EC 2.3.1.47), encoded by AEK59275.
- 6-Carboxyhexanoyl-CoA + L-Alanine <-> 8-Amino-7-oxononanoate + CO2 + CoA in the inside. 6-Carboxyhexanoyl-CoA + L-Alanine <=> 8-Amino-7-oxononanoate + CoA + CO2 (EC 2.3.1.47), encoded by AEK59275.
- Biotin + ATP <-> Diphosphate + Biotinyl-5'-AMP in the inside. ATP + Biotin <=> Diphosphate + Biotinyl-5'-AMP (EC 6.3.4.11, 6.3.4.10, 6.3.4.15, 6.2.1.11, 6.3.4.9), encoded by AEK57068.
- ATP + 7,8-Diaminononanoate + CO2 <-> ADP + Dethiobiotin + Orthophosphate in the inside. ATP + 7,8-Diaminononanoate + CO2 <=> ADP + Orthophosphate + Dethiobiotin (EC 6.3.3.3), encoded by AEK59272.
- H+ + 3-Ketoglutaryl-[acp] methyl ester + NADPH <-> NADP+ + 3-Hydroxyglutaryl-[acp] methyl ester in the inside. 3-Ketoglutaryl-[acp] methyl ester + NADPH + H+ <=> 3-Hydroxyglutaryl-[acp] methyl ester + NADP+ (EC 1.1.1.100), encoded by AEK58089 or AEK57665.
- 3-Hydroxyglutaryl-[acp] methyl ester <-> H2O + Enoylglutaryl-[acp] methyl ester in the inside. 3-Hydroxyglutaryl-[acp] methyl ester <=> Enoylglutaryl-[acp] methyl ester + H2O (EC 4.2.1.59), encoded by AEK57501.

Genes: AEK58089, AEK57665, AEK57501, AEK59273, AEK59274, AEK59275, AEK57068, AEK59272

Subsystem: Biotin metabolism